One subsystem of Plasmodium vivax Sal-1_GCF_000002415.2.seed (wupeng1998/PEAR), a genome-scale metabolic model of Plasmodium vivax: 10 reactions and 3 genes.
The model file names no subsystems; reactions are grouped by the subsystem or pathway that their identifiers have in BiGG, VMH, KEGG or MetaCyc, so a group may be only a fragment of its pathway.

1. S-Adenosylmethioninamine:putrescine 3-aminopropyltransferase, EC 2.5.1.16
   Putrescine + S-Adenosylmethioninamine → H+ + 5-Methylthioadenosine + Spermidine  (cytosol)
   Genes: XP_001615406.1

2. ATP:L-methionine S-adenosyltransferase, EC 2.5.1.6
   H2O + ATP + L-Methionine → Phosphate + PPi + S-Adenosyl-L-methionine + H+  (cytosol)
   Genes: XP_001614755.1

3. S-Adenosyl-L-methionine:L-homocysteine S-methyltransferase, EC 2.1.1.10
   S-Adenosyl-L-methionine + Homocysteine → S-Adenosyl-homocysteine + L-Methionine + H+  (cytosol)

4. S-Adenosyl-L-homocysteine hydrolase, EC 3.3.1.1
   H2O + S-Adenosyl-homocysteine ⇌ Homocysteine + Adenosine  (cytosol)
   Genes: XP_001613748.1

5. O3-acetyl-L-serine:L-homocysteine S-(2-amino-2-carboxyethyl)transferase, EC 2.5.1.134
   Homocysteine + O-Acetyl-L-serine → Acetate + H+ + (2R)-2-azaniumyl-4-{[(2R)-2-azaniumyl-2-carboxylatoethyl]sulfanyl}butanoate  (cytosol)

6. O3-Acetyl-L-serine acetate-lyase (adding hydrogen sulfide), EC 2.5.1.47, 2.5.1.48
   S-sulfocysteine + Acetate + H+ → O-Acetyl-L-serine + H2S2O3  (cytosol)

7. 5-Methyltetrahydrofolate:L-homocysteine S-methyltransferase, EC 2.1.1.13
   L-Methionine + Tetrahydrofolate → Homocysteine + 5-Methyltetrahydrofolate  (cytosol)

8. S-adenosyl-L-methionine:premithramycin-A3' C-methyltransferase, EC 2.1.1.-
   S-Adenosyl-L-methionine → S-Adenosyl-homocysteine + H+  (cytosol)

9. Coenzyme A:oxidized-glutathione oxidoreductase, EC 1.8.4.3
   L-Cystine + Sulfate → L-Cysteine + S-sulfocysteine  (cytosol)

10. L-cysteine:NAD+ oxidoreductase, EC 1.8.1.6
   NAD + 2 L-Cysteine → NADH + H+ + L-Cystine  (cytosol)

Genes: XP_001614755.1, XP_001615406.1, XP_001613748.1

Subsystem: Cysteine and methionine metabolism